AGORA2 Streptococcus pneumoniae SPAR55: Fatty acid synthesis
Organism: Streptococcus pneumoniae SPAR55
77 reactions and 3 genes.

1. 3-oxoacyl-[acyl-carrier-protein] synthase (n-C10:0) (3OAS100), EC 2.3.1.41
   H+ + Malonyl-[acyl-carrier protein] + Octanoyl-ACP (n-C8:0ACP) => 3-Oxodecanoyl-[acyl-carrier protein] + acyl carrier protein + CO2  (cytosol)
   Genes: SPAR55_RS05150 and SPAR55_RS05125
   MetaNetX MNXR81380

2. 3-oxoacyl-[acyl-carrier-protein] reductase (n-C10:0) (3OAR100), EC 1.1.1.100
   3-Oxodecanoyl-[acyl-carrier protein] + H+ + NADPH <=> (R)-3-Hydroxydecanoyl-[acyl-carrier protein] + NADP+  (cytosol)
   Genes: SPAR55_RS05145
   MetaNetX MNXR68183

3. 10-methyl-undecanoyl-ACPmalonyl-[acyl-carrier-protein] C-acyltransferase (decarboxylating) (3OAS10M11), EC 2.3.1.41
   10-methyl-undecanoyl-ACP + H+ + Malonyl-[acyl-carrier protein] => 12-methyl-3-oxo-tridecanoyl-ACP + acyl carrier protein + CO2  (cytosol)
   Genes: SPAR55_RS05125 and SPAR55_RS05150
   MetaNetX MNXR47572

4. 12-methyl-3-oxo-tridecanoyl-ACPNADP+ oxidoreductase (3OAR12M13), EC 1.1.1.100
   12-methyl-3-oxo-tridecanoyl-ACP + H+ + NADPH <=> 12-methyl-3-hydroxy-tridecanoyl-ACP + NADP+  (cytosol)
   Genes: SPAR55_RS05145
   MetaNetX MNXR27700

5. 3-oxoacyl-[acyl-carrier-protein] synthase (n-C12:0) (3OAS120), EC 2.3.1.41
   Decanoyl-ACP (n-C10:0ACP) + H+ + Malonyl-[acyl-carrier protein] => 3-Oxododecanoyl-[acyl-carrier protein] + acyl carrier protein + CO2  (cytosol)
   Genes: SPAR55_RS05125 and SPAR55_RS05150
   MetaNetX MNXR81381

6. 3-oxoacyl-[acyl-carrier-protein] reductase (n-C12:0) (3OAR120), EC 1.1.1.100
   3-Oxododecanoyl-[acyl-carrier protein] + H+ + NADPH <=> (R)-3-Hydroxydodecanoyl-[acyl-carrier protein] + NADP+  (cytosol)
   Genes: SPAR55_RS05145
   MetaNetX MNXR68184

7. 12-methyl-tridecanoyl-ACPmalonyl-[acyl-carrier-protein] C-acyltransferase (decarboxylating) (3OAS12M13), EC 2.3.1.41
   12-methyl-tridecanoyl-ACP + H+ + Malonyl-[acyl-carrier protein] => 14-methyl-3-oxo-pentadecanoyl-ACP + acyl carrier protein + CO2  (cytosol)
   Genes: SPAR55_RS05125 and SPAR55_RS05150
   MetaNetX MNXR47573

8. 14-methyl-3-oxo-pentadecanoyl-ACPNADP+ oxidoreductase (3OAR14M15), EC 1.1.1.100
   14-methyl-3-oxo-pentadecanoyl-ACP + H+ + NADPH <=> 14-methyl-3-hydroxy-pentadecanoyl-ACP + NADP+  (cytosol)
   Genes: SPAR55_RS05145
   MetaNetX MNXR27704

9. 3-oxoacyl-[acyl-carrier-protein] synthase (n-C14:0) (3OAS140), EC 2.3.1.41
   Dodecanoyl-ACP (n-C12:0ACP) + H+ + Malonyl-[acyl-carrier protein] => 3-Oxotetradecanoyl-[acyl-carrier protein] + acyl carrier protein + CO2  (cytosol)
   Genes: SPAR55_RS05125 and SPAR55_RS05150
   MetaNetX MNXR81382

10. 3-oxoacyl-[acyl-carrier-protein] reductase (n-C14:0) (3OAR140), EC 1.1.1.100
   3-Oxotetradecanoyl-[acyl-carrier protein] + H+ + NADPH <=> (R)-3-Hydroxytetradecanoyl-[acyl-carrier protein] + NADP+  (cytosol)
   Genes: SPAR55_RS05145
   MetaNetX MNXR68185

11. 3-oxoacyl-[acyl-carrier-protein] synthase (n-C16:0) (3OAS160), EC 2.3.1.41
   H+ + Malonyl-[acyl-carrier protein] + Myristoyl-ACP (n-C14:0ACP) => 3-Oxohexadecanoyl-[acyl-carrier protein] + acyl carrier protein + CO2  (cytosol)
   Genes: SPAR55_RS05150 and SPAR55_RS05125
   MetaNetX MNXR81383

12. 3-oxoacyl-[acyl-carrier-protein] reductase (n-C16:0) (3OAR160), EC 1.1.1.100
   3-Oxohexadecanoyl-[acyl-carrier protein] + H+ + NADPH <=> R-3-hydroxypalmitoyl-[acyl-carrier protein] + NADP+  (cytosol)
   Genes: SPAR55_RS05145
   MetaNetX MNXR68186

13. 3-oxoacyl-[acyl-carrier-protein] synthase (n-C18:0) (3OAS180), EC 2.3.1.41
   H+ + Malonyl-[acyl-carrier protein] + Palmitoyl-ACP (n-C16:0ACP) => 3-Oxooctadecanoyl-[acyl-carrier protein] + acyl carrier protein + CO2  (cytosol)
   Genes: SPAR55_RS05150 and SPAR55_RS05125
   MetaNetX MNXR79893

14. 3-oxoacyl-[acyl-carrier-protein] reductase (n-C18:0) (3OAR180), EC 1.1.1.100
   3-Oxooctadecanoyl-[acyl-carrier protein] + H+ + NADPH <=> (R)-3-Hydroxyoctadecanoyl-[acyl-carrier protein] + NADP+  (cytosol)
   Genes: SPAR55_RS05145
   MetaNetX MNXR27735

15. 2-methylpropionyl-ACPmalonyl-[acyl-carrier-protein] C-acyltransferase (decarboxylating) (3OAS2M3), EC 2.3.1.41
   2-methylpropionyl-ACP,isobutyryl-ACP + H+ + Malonyl-[acyl-carrier protein] => 4-methyl-3-oxo-pentanoyl-ACP + acyl carrier protein + CO2  (cytosol)
   Genes: SPAR55_RS05125 and SPAR55_RS05150
   MetaNetX MNXR47568

16. 4-methyl-3-oxo-pentanoyl-ACPNADP+ oxidoreductase (3OAR4M5), EC 1.1.1.100
   4-methyl-3-oxo-pentanoyl-ACP + H+ + NADPH <=> 4-methyl-3-hydroxy-pentanoyl-ACP + NADP+  (cytosol)
   Genes: SPAR55_RS05145
   MetaNetX MNXR27684

17. 3-methylbutanoyl-ACPmalonyl-[acyl-carrier-protein] C-acyltransferase (decarboxylating) (3OAS3M4), EC 2.3.1.41
   3-methylbutanoyl-ACP,isovaleryl-ACP + H+ + Malonyl-[acyl-carrier protein] => 5-methyl-3-oxo-hexanoyl-ACP + acyl carrier protein + CO2  (cytosol)
   Genes: SPAR55_RS05125 and SPAR55_RS05150
   MetaNetX MNXR47561

18. 5-methyl-3-oxo-hexanoyl-ACPNADP+ oxidoreductase (3OAR5M6), EC 1.1.1.100
   5-methyl-3-oxo-hexanoyl-ACP + H+ + NADPH <=> 5-methyl-3-hydroxy-hexanoyl-ACP + NADP+  (cytosol)
   Genes: SPAR55_RS05145
   MetaNetX MNXR27659

19. 5-methyl-3-hydroxy-hexanoyl-ACP hydro-lyase (3HAD5M6), EC 4.2.1.59
   5-methyl-3-hydroxy-hexanoyl-ACP => 5-methyl-trans-hex-2-enoyl-ACP + H2O  (cytosol)
   MetaNetX MNXR27660

20. 5mthex2eACP[c][e]:nad[c]P+ oxidoreductase (A-specific) (EAR5M6), EC 1.3.1.10
   5-methyl-trans-hex-2-enoyl-ACP + H+ + NADPH => 5-methyl-hexanoyl-ACP + NADP+  (cytosol)
   MetaNetX MNXR27661

21. 5-methyl-hexanoyl-ACPmalonyl-[acyl-carrier-protein] C-acyltransferase (decarboxylating) (3OAS5M6), EC 2.3.1.41
   5-methyl-hexanoyl-ACP + H+ + Malonyl-[acyl-carrier protein] => 7-methyl-3-oxo-octanoyl-ACP + acyl carrier protein + CO2  (cytosol)
   Genes: SPAR55_RS05125 and SPAR55_RS05150
   MetaNetX MNXR47562

22. 7-methyl-3-oxo-octanoyl-ACPNADP+ oxidoreductase (3OAR7M8), EC 1.1.1.100
   7-methyl-3-oxo-octanoyl-ACP + H+ + NADPH <=> 7-methyl-3-hydroxy-octanoyl-ACP + NADP+  (cytosol)
   Genes: SPAR55_RS05145
   MetaNetX MNXR27663

23. 7-methyl-3-hydroxy-octanoyl-ACP hydro-lyase (3HAD7M8), EC 4.2.1.59
   7-methyl-3-hydroxy-octanoyl-ACP => 7-methyl-trans-oct-2-enoyl-ACP + H2O  (cytosol)
   MetaNetX MNXR27664

24. 7mtoct2eACP[c][e]:nad[c]P+ oxidoreductase (A-specific) (EAR7M8), EC 1.3.1.10
   7-methyl-trans-oct-2-enoyl-ACP + H+ + NADPH => 7-methyl-octanoyl-ACP + NADP+  (cytosol)
   MetaNetX MNXR27665

25. 7-methyl-octanoyl-ACPmalonyl-[acyl-carrier-protein] C-acyltransferase (decarboxylating) (3OAS7M8), EC 2.3.1.41
   7-methyl-octanoyl-ACP + H+ + Malonyl-[acyl-carrier protein] => 9-methyl-3-oxo-decanoyl-ACP + acyl carrier protein + CO2  (cytosol)
   Genes: SPAR55_RS05150 and SPAR55_RS05125
   MetaNetX MNXR47563

26. 9-methyl-3-oxo-decanoyl-ACPNADP+ oxidoreductase (3OAR9M10), EC 1.1.1.100
   9-methyl-3-oxo-decanoyl-ACP + H+ + NADPH <=> 9-methyl-3-hydroxy-decanoyl-ACP + NADP+  (cytosol)
   Genes: SPAR55_RS05145
   MetaNetX MNXR27667

27. 9-methyl-3-hydroxy-decanoyl-ACP hydro-lyase (3HAD9M10), EC 4.2.1.59
   9-methyl-3-hydroxy-decanoyl-ACP => 9-methyl-trans-dec-2-enoyl-ACP + H2O  (cytosol)
   MetaNetX MNXR27668

28. 9-methyl-trans-dec-2-enoyl-ACPNAD+ oxidoreductase (A-specific) (EAR9M10x), EC 1.3.1.9
   9-methyl-trans-dec-2-enoyl-ACP + H+ + NADH => 9-methyl-decanoyl-ACP + NAD+  (cytosol)
   MetaNetX MNXR27715

29. 9-methyl-decanoyl-ACPmalonyl-[acyl-carrier-protein] C-acyltransferase (decarboxylating) (3OAS9M10), EC 2.3.1.41
   9-methyl-decanoyl-ACP + H+ + Malonyl-[acyl-carrier protein] => 11-methyl-3-oxo-dodecanoyl-ACP + acyl carrier protein + CO2  (cytosol)
   Genes: SPAR55_RS05125 and SPAR55_RS05150
   MetaNetX MNXR47564

30. 11-methyl-3-oxo-dodecanoyl-ACPNADP+ oxidoreductase (3OAR11M12), EC 1.1.1.100
   11-methyl-3-oxo-dodecanoyl-ACP + H+ + NADPH <=> 11-methyl-3-hydroxy-dodecanoyl-ACP + NADP+  (cytosol)
   Genes: SPAR55_RS05145
   MetaNetX MNXR27671

31. 11-methyl-3-hydroxy-dodecanoyl-ACP hydro-lyase (3HAD11M12), EC 4.2.1.59
   11-methyl-3-hydroxy-dodecanoyl-ACP => 11-methyl-trans-dodec-2-enoyl-ACP + H2O  (cytosol)
   MetaNetX MNXR27672

32. 11-methyl-trans-dodec-2-enoyl-ACPNAD+ oxidoreductase (A-specific) (EAR11M12x), EC 1.3.1.9
   11-methyl-trans-dodec-2-enoyl-ACP + H+ + NADH => 11-methyl-dodecanoyl-ACP + NAD+  (cytosol)
   MetaNetX MNXR27716

33. 11-methyl-dodecanoyl-ACPmalonyl-[acyl-carrier-protein] C-acyltransferase (decarboxylating) (3OAS11M12), EC 2.3.1.41
   11-methyl-dodecanoyl-ACP + H+ + Malonyl-[acyl-carrier protein] => 13-methyl-3-oxo-tetra-decanoyl-ACP + acyl carrier protein + CO2  (cytosol)
   Genes: SPAR55_RS05150 and SPAR55_RS05125
   MetaNetX MNXR47565

34. 13-methyl-3-oxo-tetra-decanoyl-ACPNADP+ oxidoreductase (3OAR13M14), EC 1.1.1.100
   13-methyl-3-oxo-tetra-decanoyl-ACP + H+ + NADPH <=> 13-methyl-3-hydroxy-tetra-decanoyl-ACP + NADP+  (cytosol)
   Genes: SPAR55_RS05145
   MetaNetX MNXR27675

35. 13-methyl-3-hydroxy-tetra-decanoyl-ACP hydro-lyase (3HAD13M14), EC 4.2.1.59
   13-methyl-3-hydroxy-tetra-decanoyl-ACP => 13-methyl-trans-tetra-dec-2-enoyl-ACP + H2O  (cytosol)
   MetaNetX MNXR27676

36. 13-methyl-trans-tetra-dec-2-enoyl-ACPNAD+ oxidoreductase (A-specific) (EAR13M14x), EC 1.3.1.9
   13-methyl-trans-tetra-dec-2-enoyl-ACP + H+ + NADH => 13-methyl-tetra-decanoyl-ACP + NAD+  (cytosol)
   MetaNetX MNXR27717

37. 13-methyl-tetra-decanoyl-ACPmalonyl-[acyl-carrier-protein] C-acyltransferase (decarboxylating) (3OAS13M14), EC 2.3.1.41
   13-methyl-tetra-decanoyl-ACP + H+ + Malonyl-[acyl-carrier protein] => 15-methyl-3-oxo-hexa-decanoyl-ACP + acyl carrier protein + CO2  (cytosol)
   Genes: SPAR55_RS05125 and SPAR55_RS05150
   MetaNetX MNXR47566

38. 15-methyl-3-oxo-hexa-decanoyl-ACPNADP+ oxidoreductase (3OAR15M16), EC 1.1.1.100
   15-methyl-3-oxo-hexa-decanoyl-ACP + H+ + NADPH <=> 15-methyl-3-hydroxy-hexa-decanoyl-ACP + NADP+  (cytosol)
   Genes: SPAR55_RS05145
   MetaNetX MNXR27679

39. 15-methyl-3-hydroxy-hexa-decanoyl-ACP hydro-lyase (3HAD15M16), EC 4.2.1.59
   15-methyl-3-hydroxy-hexa-decanoyl-ACP => 15-methyl-trans-hexa-dec-2-enoyl-ACP + H2O  (cytosol)
   MetaNetX MNXR27680

40. 15mtpalm2eACP[c][e]:nad[c]P+ oxidoreductase (A-specific) (EAR15M16), EC 1.3.1.10
   15-methyl-trans-hexa-dec-2-enoyl-ACP + H+ + NADPH => 15-methyl-hexa-decanoyl-ACP + NADP+  (cytosol)
   MetaNetX MNXR27681

41. 4-methyl-3-oxo-hexanoyl-ACPmalonyl-[acyl-carrier-protein] C-acyltransferase (decarboxylating) (3OAS4M3O6), EC 2.3.1.41
   2-methylbutanoyl-ACP,2-methylbutyryl-ACP + H+ + Malonyl-[acyl-carrier protein] => 4-methyl-3-oxo-hexanoyl-ACP + acyl carrier protein + CO2  (cytosol)
   Genes: SPAR55_RS05150 and SPAR55_RS05125
   MetaNetX MNXR47554

42. 4-methyl-3-oxo-hexanoyl-ACPNADP+ oxidoreductase (3OAR4M6), EC 1.1.1.100
   4-methyl-3-oxo-hexanoyl-ACP + H+ + NADPH <=> 4-methyl-3-hydroxy-hexanoyl-ACP + NADP+  (cytosol)
   Genes: SPAR55_RS05145
   MetaNetX MNXR27634

43. 4-methyl-3-hydroxy-hexanoyl-ACP hydro-lyase (3HAD4M6), EC 4.2.1.59
   4-methyl-3-hydroxy-hexanoyl-ACP => 4-methyl-trans-hex-2-enoyl-ACP + H2O  (cytosol)
   MetaNetX MNXR27635

44. 4mthex2eACP[c][e]:nad[c]P+ oxidoreductase (A-specific) (EAR4M6), EC 1.3.1.10
   4-methyl-trans-hex-2-enoyl-ACP + H+ + NADPH => 4-methyl-hexanoyl-ACP + NADP+  (cytosol)
   MetaNetX MNXR27636

45. 4-methyl-hexanoyl-ACPmalonyl-[acyl-carrier-protein] C-acyltransferase (decarboxylating) (3OAS4M6), EC 2.3.1.41
   4-methyl-hexanoyl-ACP + H+ + Malonyl-[acyl-carrier protein] => 6-methyl-3-oxo-octanoyl-ACP + acyl carrier protein + CO2  (cytosol)
   Genes: SPAR55_RS05150 and SPAR55_RS05125
   MetaNetX MNXR47555

46. 6-methyl-3-oxo-octanoyl-ACPNADP+ oxidoreductase (3OAR6M8), EC 1.1.1.100
   6-methyl-3-oxo-octanoyl-ACP + H+ + NADPH <=> 6-methyl-3-hydroxy-octanoyl-ACP + NADP+  (cytosol)
   Genes: SPAR55_RS05145
   MetaNetX MNXR27638

47. 6-methyl-3-hydroxy-octanoyl-ACP hydro-lyase (3HAD6M8), EC 4.2.1.59
   6-methyl-3-hydroxy-octanoyl-ACP => 6-methyl-trans-oct-2-enoyl-ACP + H2O  (cytosol)
   MetaNetX MNXR27639

48. 6-methyl-trans-oct-2-enoyl-ACPNAD+ oxidoreductase (A-specific) (EAR6M8x), EC 1.3.1.9
   6-methyl-trans-oct-2-enoyl-ACP + H+ + NADH => 6-methyl-octanoyl-ACP + NAD+  (cytosol)
   MetaNetX MNXR27708

49. 6-methyl-octanoyl-ACPmalonyl-[acyl-carrier-protein] C-acyltransferase (decarboxylating) (3OAS6M8), EC 2.3.1.41
   6-methyl-octanoyl-ACP + H+ + Malonyl-[acyl-carrier protein] => 8-methyl-3-oxo-decanoyl-ACP + acyl carrier protein + CO2  (cytosol)
   Genes: SPAR55_RS05150 and SPAR55_RS05125
   MetaNetX MNXR47556

50. 8-methyl-3-oxo-decanoyl-ACPNADP+ oxidoreductase (3OAR8M10), EC 1.1.1.100
   8-methyl-3-oxo-decanoyl-ACP + H+ + NADPH <=> 8-methyl-3-hydroxy-decanoyl-ACP + NADP+  (cytosol)
   Genes: SPAR55_RS05145
   MetaNetX MNXR27642

51. 8-methyl-3-hydroxy-decanoyl-ACP hydro-lyase (3HAD8M10), EC 4.2.1.59
   8-methyl-3-hydroxy-decanoyl-ACP => 8-methyl-trans-dec-2-enoyl-ACP + H2O  (cytosol)
   MetaNetX MNXR27643

52. 8-methyl-trans-dec-2-enoyl-ACPNAD+ oxidoreductase (A-specific) (EAR8M10x), EC 1.3.1.9
   8-methyl-trans-dec-2-enoyl-ACP + H+ + NADH => 8-methyl-decanoyl-ACP + NAD+  (cytosol)
   MetaNetX MNXR27709

53. 8-methyl-decanoyl-ACPmalonyl-[acyl-carrier-protein] C-acyltransferase (decarboxylating) (3OAS8M10), EC 2.3.1.41
   8-methyl-decanoyl-ACP + H+ + Malonyl-[acyl-carrier protein] => 10-methyl-3-oxo-dodecanoyl-ACP + acyl carrier protein + CO2  (cytosol)
   Genes: SPAR55_RS05125 and SPAR55_RS05150
   MetaNetX MNXR47557

54. 10-methyl-3-oxo-dodecanoyl-ACPNADP+ oxidoreductase (3OAR10M12), EC 1.1.1.100
   10-methyl-3-oxo-dodecanoyl-ACP + H+ + NADPH <=> 10-methyl-3-hydroxy-dodecanoyl-ACP + NADP+  (cytosol)
   Genes: SPAR55_RS05145
   MetaNetX MNXR27646

55. 10-methyl-3-hydroxy-dodecanoyl-ACP hydro-lyase (3HAD10M12), EC 4.2.1.59
   10-methyl-3-hydroxy-dodecanoyl-ACP => 10-methyl-trans-dodec-2-enoyl-ACP + H2O  (cytosol)
   MetaNetX MNXR27647

56. 10mtddec2eACP[c][e]:nad[c]P+ oxidoreductase (A-specific) (EAR10M12), EC 1.3.1.10
   10-methyl-trans-dodec-2-enoyl-ACP + H+ + NADPH => 10-methyl-dodecanoyl-ACP + NADP+  (cytosol)
   MetaNetX MNXR27648

57. 10-methyl-dodecanoyl-ACPmalonyl-[acyl-carrier-protein] C-acyltransferase (decarboxylating) (3OAS10M12), EC 2.3.1.41
   10-methyl-dodecanoyl-ACP + H+ + Malonyl-[acyl-carrier protein] => 12-methyl-3-oxo-tetra-decanoyl-ACP + acyl carrier protein + CO2  (cytosol)
   Genes: SPAR55_RS05150 and SPAR55_RS05125
   MetaNetX MNXR47558

58. 12-methyl-3-oxo-tetra-decanoyl-ACPNADP+ oxidoreductase (3OAR12M14), EC 1.1.1.100
   12-methyl-3-oxo-tetra-decanoyl-ACP + H+ + NADPH <=> 12-methyl-3-hydroxy-tetra-decanoyl-ACP + NADP+  (cytosol)
   Genes: SPAR55_RS05145
   MetaNetX MNXR27650

59. 12-methyl-3-hydroxy-tetra-decanoyl-ACP hydro-lyase (3HAD12M14), EC 4.2.1.59
   12-methyl-3-hydroxy-tetra-decanoyl-ACP => 12-methyl-trans-tetra-dec-2-enoyl-ACP + H2O  (cytosol)
   MetaNetX MNXR27651

60. 12-methyl-trans-tetra-dec-2-enoyl-ACPNAD+ oxidoreductase (A-specific) (EAR12M14x), EC 1.3.1.9
   12-methyl-trans-tetra-dec-2-enoyl-ACP + H+ + NADH => 12-methyl-tetra-decanoyl-ACP + NAD+  (cytosol)
   MetaNetX MNXR27711

61. 12-methyl-tetra-decanoyl-ACPmalonyl-[acyl-carrier-protein] C-acyltransferase (decarboxylating) (3OAS12M14), EC 2.3.1.41
   12-methyl-tetra-decanoyl-ACP + H+ + Malonyl-[acyl-carrier protein] => 14-methyl-3-oxo-hexa-decanoyl-ACP + acyl carrier protein + CO2  (cytosol)
   Genes: SPAR55_RS05125 and SPAR55_RS05150
   MetaNetX MNXR47559

62. 14-methyl-3-oxo-hexa-decanoyl-ACPNADP+ oxidoreductase (3OAR14M16), EC 1.1.1.100
   14-methyl-3-oxo-hexa-decanoyl-ACP + H+ + NADPH <=> 14-methyl-3-hydroxy-hexa-decanoyl-ACP + NADP+  (cytosol)
   Genes: SPAR55_RS05145
   MetaNetX MNXR27654

63. 14-methyl-3-hydroxy-hexa-decanoyl-ACP hydro-lyase (3HAD14M16), EC 4.2.1.59
   14-methyl-3-hydroxy-hexa-decanoyl-ACP => 14-methyl-trans-hexa-dec-2-enoyl-ACP + H2O  (cytosol)
   MetaNetX MNXR27655

64. 14mtpalm2eACP[c][e]:nad[c]P+ oxidoreductase (A-specific) (EAR14M16), EC 1.3.1.10
   14-methyl-trans-hexa-dec-2-enoyl-ACP + H+ + NADPH => 14-methyl-hexa-decanoyl-ACP + NADP+  (cytosol)
   MetaNetX MNXR27656

65. 4-methyl-pentanoyl-ACPmalonyl-[acyl-carrier-protein] C-acyltransferase (decarboxylating) (3OAS4M5), EC 2.3.1.41
   4-methyl-pentanoyl-ACP + H+ + Malonyl-[acyl-carrier protein] => 6-methyl-3-oxo-heptanoyl-ACP + acyl carrier protein + CO2  (cytosol)
   Genes: SPAR55_RS05125 and SPAR55_RS05150
   MetaNetX MNXR47569

66. 6-methyl-3-oxo-heptanoyl-ACPNADP+ oxidoreductase (3OAR6M7), EC 1.1.1.100
   6-methyl-3-oxo-heptanoyl-ACP + H+ + NADPH <=> 6-methyl-3-hydroxy-heptanoyl-ACP + NADP+  (cytosol)
   Genes: SPAR55_RS05145
   MetaNetX MNXR27688

67. 3-oxoacyl-[acyl-carrier-protein] synthase (n-C6:0) (3OAS60), EC 2.3.1.41
   Butyryl-ACP (n-C4:0ACP) + H+ + Malonyl-[acyl-carrier protein] => 3-Oxohexanoyl-[acyl-carrier protein] + acyl carrier protein + CO2  (cytosol)
   Genes: SPAR55_RS05125 and SPAR55_RS05150
   MetaNetX MNXR81385

68. 3-oxoacyl-[acyl-carrier-protein] reductase (n-C6:0) (3OAR60), EC 1.1.1.100
   3-Oxohexanoyl-[acyl-carrier protein] + H+ + NADPH <=> (R)-3-Hydroxyhexanoyl-[acyl-carrier protein] + NADP+  (cytosol)
   Genes: SPAR55_RS05145
   MetaNetX MNXR68190

69. 6-methyl-heptanoyl-ACPmalonyl-[acyl-carrier-protein] C-acyltransferase (decarboxylating) (3OAS6M7), EC 2.3.1.41
   6-methyl-heptanoyl-ACP + H+ + Malonyl-[acyl-carrier protein] => 8-methyl-3-oxo-nonanoyl-ACP + acyl carrier protein + CO2  (cytosol)
   Genes: SPAR55_RS05125 and SPAR55_RS05150
   MetaNetX MNXR47570

70. 8-methyl-3-oxo-nonanoyl-ACPNADP+ oxidoreductase (3OAR8M9), EC 1.1.1.100
   8-methyl-3-oxo-nonanoyl-ACP + H+ + NADPH <=> 8-methyl-3-hydroxy-nonanoyl-ACP + NADP+  (cytosol)
   Genes: SPAR55_RS05145
   MetaNetX MNXR27692

71. 3-oxoacyl-[acyl-carrier-protein] synthase (n-C8:0) (3OAS80), EC 2.3.1.41
   H+ + Hexanoyl-ACP (n-C6:0ACP) + Malonyl-[acyl-carrier protein] => 3-Oxooctanoyl-[acyl-carrier protein] + acyl carrier protein + CO2  (cytosol)
   Genes: SPAR55_RS05150 and SPAR55_RS05125
   MetaNetX MNXR81386

72. 3-oxoacyl-[acyl-carrier-protein] reductase (n-C8:0) (3OAR80), EC 1.1.1.100
   3-Oxooctanoyl-[acyl-carrier protein] + H+ + NADPH <=> (R)-3-Hydroxyoctanoyl-[acyl-carrier protein] + NADP+  (cytosol)
   Genes: SPAR55_RS05145
   MetaNetX MNXR68191

73. 8-methyl-nonanoyl-ACPmalonyl-[acyl-carrier-protein] C-acyltransferase (decarboxylating) (3OAS8M9), EC 2.3.1.41
   8-methyl-nonanoyl-ACP + H+ + Malonyl-[acyl-carrier protein] => 10-methyl-3-oxo-undecanoyl-ACP + acyl carrier protein + CO2  (cytosol)
   Genes: SPAR55_RS05125 and SPAR55_RS05150
   MetaNetX MNXR47571

74. 10-methyl-3-oxo-undecanoyl-ACPNADP+ oxidoreductase (3OAR10M11), EC 1.1.1.100
   10-methyl-3-oxo-undecanoyl-ACP + H+ + NADPH <=> 10-methyl-3-hydroxy-undecanoyl-ACP + NADP+  (cytosol)
   Genes: SPAR55_RS05145
   MetaNetX MNXR27696

75. beta-ketoacyl-ACP synthase (KAS14), EC 2.3.1.41
   Acetyl-ACP + H+ + Malonyl-[acyl-carrier protein] => acyl carrier protein + Acetoacetyl-ACP + CO2  (cytosol)
   Genes: SPAR55_RS05125 and SPAR55_RS05150
   MetaNetX MNXR83172

76. 3-oxoacyl-[acyl-carrier-protein] reductase (n-C4:0) (3OAR40), EC 1.1.1.100
   Acetoacetyl-ACP + H+ + NADPH <=> (3R)-3-Hydroxyacyl-[acyl-carrier protein] + NADP+  (cytosol)
   Genes: SPAR55_RS05145
   MetaNetX MNXR74285

77. Fatty acid biosynthesis (n-C18:0) (C180SN)
   Acetoacetyl-ACP + 23 H+ + 7 Malonyl-[acyl-carrier protein] + 16 NADPH => 7 acyl carrier protein + 7 CO2 + 8 H2O + 16 NADP+ + Octadecanoyl-ACP (n-C18:0ACP)  (cytosol)

Genes: SPAR55_RS05145, SPAR55_RS05150, SPAR55_RS05125